Reactions with no subsystem in Synechocystis sp. PCC 6803
Subsystem of iJN678_Published (opencobra/cobratoolbox), a genome-scale metabolic model of Synechocystis sp. PCC 6803. It holds 13 reactions and 85 genes.

1. HCO3 equilibration reaction (HCO3E), EC 4.2.1.1
   CO2 + H2O <=> H+ + Bicarbonate  (cytosol)
   Genes: (slr1347) or (slr0051)

2. succinate dehydrogenase (periplasm) (SUCDpp_syn), EC 1.3.99.1
   Plastoquinone [periplasm] + Succinate [cytosol] => Fumarate [cytosol] + Plastoquinol [periplasm]
   Genes: slr1233 and sll0823 and sll1625

3. Mehler reaction (MEHLER), EC 1.6.3.2
   H+ + 0.5 O2 + Nicotinamide adenine dinucleotide phosphate - reduced => H2O + Nicotinamide adenine dinucleotide phosphate  (cytosol)
   Genes: (sll1521) or (sll0550)

4. cytochrome b6/f complex (CBFC2), EC 1.10.99.1
   2 H+ [cytosol] + 2 Ferricytochrome c6 [thylakoid lumen] + Plastoquinol [thylakoid lumen] => 4 H+ [thylakoid lumen] + 2 Ferrocytochrome c6 [thylakoid lumen] + Plastoquinone [thylakoid lumen]
   Genes: sll1317 and slr0342 and sll1182 and sll1316 and slr1185 and slr0343 and sll0199 and smr0010 and ssl3803 and smr0003 and sml0004 and sll1578 and sll1577 and sll1579 and sll1580 and ssl3093 and slr1878 and sll1051 and sll1471 and slr2051 and slr2067 and slr1986 and ssr3383 and sll0928 and slr0335 and slr1459

5. cytochrome c oxidase, synechocystis (2 protons) (CYO1b_syn), EC 1.9.3.1
   4 H+ [cytosol] + 2 Ferrocytochrome c6 [thylakoid lumen] + 0.5 O2 [thylakoid lumen] => 2 H+ [thylakoid lumen] + 2 Ferricytochrome c6 [thylakoid lumen] + H2O [thylakoid lumen]
   Genes: (slr1137 or slr2082) and (sll0813 or slr1136) and (slr1138 or slr2083)

6. photosystem I (ferrocytochrome) (PSI_2)
   2 Ferrocytochrome c6 [thylakoid lumen] + 2 Oxidized ferredoxin [cytosol] + 2 Photon [cytosol] => 2 Ferricytochrome c6 [thylakoid lumen] + 2 Reduced ferredoxin [cytosol]
   Genes: slr1834 and slr1835 and ssl0563 and slr0737 and ssr2831 and sll0819 and smr0004 and sml0008 and (sll0629 or ssr0390) and slr1655 and smr0005

7. Cyclic Electron Flow (FQR), EC 1.18.1.2
   2 H+ [cytosol] + Plastoquinone [thylakoid lumen] + 2 Reduced ferredoxin [cytosol] => Plastoquinol [thylakoid lumen] + 2 Oxidized ferredoxin [cytosol]
   Genes: ssr2016

8. ferredoxin---NADP+ reductase (FNOR), EC 1.18.1.2
   H+ + Nicotinamide adenine dinucleotide phosphate + 2 Reduced ferredoxin <=> Nicotinamide adenine dinucleotide phosphate - reduced + 2 Oxidized ferredoxin  (cytosol)
   Genes: (sll1382 or slr0150 or slr1828 or ssl0020) and sll0248 and slr1643

9. photosystem I (plastocyanin) (PSI)
   2 Plastocyanin(Cu+) [thylakoid lumen] + 2 Oxidized ferredoxin [cytosol] + 2 Photon [cytosol] => 2 Plastocyanin(Cu2+) [thylakoid lumen] + 2 Reduced ferredoxin [cytosol]
   Genes: slr1834 and slr1835 and ssl0563 and slr0737 and ssr2831 and sll0819 and smr0004 and sml0008 and (sll0629 or ssr0390) and slr1655 and smr0005

10. cytochrome b6/f complex (CBFCu), EC 1.10.99.1
   2 H+ [cytosol] + Plastoquinol [thylakoid lumen] + 2 Plastocyanin(Cu2+) [thylakoid lumen] => 4 H+ [thylakoid lumen] + Plastoquinone [thylakoid lumen] + 2 Plastocyanin(Cu+) [thylakoid lumen]
   Genes: sll1317 and slr0342 and sll1182 and sll1316 and slr1185 and slr0343 and sll0199 and smr0010 and ssl3803 and smr0003 and sml0004 and sll1578 and sll1577 and sll1579 and sll1580 and ssl3093 and slr1878 and sll1051 and sll1471 and slr2051 and slr2067 and slr1986 and ssr3383 and sll0928 and slr0335 and slr1459

11. cytochrome c oxidase, synechocystis (2 protons) (CYO1b2_syn), EC 1.9.3.1
   4 H+ [cytosol] + 2 Plastocyanin(Cu+) [thylakoid lumen] + 0.5 O2 [thylakoid lumen] => 2 H+ [thylakoid lumen] + 2 Plastocyanin(Cu2+) [thylakoid lumen] + H2O [thylakoid lumen]
   Genes: (slr1137 or slr2082) and (sll0813 or slr1136) and (slr1138 or slr2083)

12. photosystem II (PSII)
   2 H+ [cytosol] + Plastoquinone [thylakoid lumen] + H2O [thylakoid lumen] + 2 Photon [cytosol] => 2 H+ [thylakoid lumen] + Plastoquinol [thylakoid lumen] + 0.5 O2 [thylakoid lumen]
   Genes: sll1867 and slr1181 and slr1311 and sll0849 and slr0927 and slr0906 and sll0851 and ssr3451 and smr0006 and ssl2598 and sml0001 and smr0008 and sml0005 and smr0007 and sml0003 and smr0009 and sll0427 and sll1418 and sll1194 and sll0258 and sll1398 and slr1739 and sml0002 and sml0007 and slr1645

13. cytochrome oxidase bd (plastocianine-8  2 protons) (lumen) (CYTBDu)
   Plastoquinol + 0.5 O2 => Plastoquinone + H2O  (thylakoid lumen)
   Genes: slr1379 and slr1380

Genes: sll1317, slr0342, sll1182, sll1316, slr1185, slr0343, sll0199, smr0010, ssl3803, smr0003, sml0004, sll1578, sll1577, sll1579, sll1580, ssl3093, slr1878, sll1051, sll1471, slr2051, slr2067, slr1986, ssr3383, sll0928, slr0335, slr1459, ssr2016, slr1137, slr2082, sll0813, slr1136, slr1138, slr2083, slr1379, slr1380, sll1382, slr0150, slr1828, ssl0020, sll0248, slr1643, slr1347, slr0051, slr1834, slr1835, ssl0563, slr0737, ssr2831, sll0819, smr0004, sml0008, sll0629, ssr0390, slr1655, smr0005, sll1867, slr1181, slr1311, sll0849, slr0927, slr0906, sll0851, ssr3451, smr0006, ssl2598, sml0001, smr0008, sml0005, smr0007, sml0003, smr0009, sll0427, sll1418, sll1194, sll0258, sll1398, slr1739, sml0002, sml0007, slr1645, slr1233, sll0823, sll1625, sll1521, sll0550